Shigella flexneri 2002017_GCF_000022245.1.seed (wupeng1998/PEAR): Pentose and glucuronate interconversions
Organism: Shigella flexneri 2002017
21 reactions and 21 genes.
The model file names no subsystems; reactions are grouped by the subsystem or pathway that their identifiers have in BiGG, VMH, KEGG or MetaCyc, so a group may be only a fragment of its pathway.

- ATP + D-Lyxulose -> ADP + H+ + D-Xylulose5-phosphate in the cytosol. ATP:D-xylulose 5-phosphotransferase (EC 2.7.1.17), encoded by WP_000275378.1.
- L-ribulose-5-phosphate <-> D-Xylulose5-phosphate in the cytosol. L-ribulose-5-phosphate 4-epimerase (EC 5.1.3.4), encoded by WP_000910215.1.
- ATP + D-Ribulose -> ADP + H+ + D-Ribulose5-phosphate in the cytosol. ATP:D-ribulose 5-phosphotransferase (EC 2.7.1.16, 2.7.1.47), encoded by WP_000951772.1.
- 5-Dehydro-4-deoxy-D-glucuronate <-> 2,5-Diketo-3-deoxy-D-gluconate in the cytosol. 5-Dehydro-4-deoxy-D-glucuronate ketol-isomerase (EC 5.3.1.17), encoded by WP_000383214.1.
- NAD + 2-keto-3-deoxygluconate <-> NADH + H+ + 2,5-Diketo-3-deoxy-D-gluconate in the cytosol. 2-Dehydro-3-deoxy-D-gluconate:NAD+ 5-oxidoreductase (EC 1.1.1.125, 1.1.1.127), encoded by WP_000603535.1.
- L-Arabinose <-> L-Ribulose in the cytosol. L-Arabinose aldose-ketose-isomerase (EC 5.3.1.4), encoded by WP_000963947.1.
- ATP + L-Ribulose -> ADP + H+ + L-ribulose-5-phosphate in the cytosol. ATP:L-ribulose 5-phosphotransferase (EC 2.7.1.16), encoded by WP_000951772.1.
- L-ribulose-5-phosphate <-> L-Xylulose 5-phosphate in the cytosol. L-ribulose-5-phosphate 3-epimerase (EC 5.-.-.-, 5.1.3.1, 5.1.3.22), encoded by WP_000949545.1.
- UTP + Glucose-1-phosphate -> PPi + UDP-glucose in the cytosol. UTP:alpha-D-glucose-1-phosphate uridylyltransferase (EC 2.7.7.9), encoded by WP_000718995.1 or WP_000183041.1.
- H+ + 3-keto-L-gulonate-6-phosphate -> CO2 + L-Xylulose 5-phosphate in the cytosol. 3-dehydro-L-gulonate-6-phosphate carboxy-lyase (EC 4.1.1.85), encoded by WP_000056760.1.
- NADP + 3-Dehydro-L-gulonate <-> NADPH + H+ + 2,3-Dioxo-L-gulonate in the cytosol. 3-Dehydro-L-gulonate:NADP+ 2-oxidoreductase (EC 1.1.1.130), encoded by WP_000869039.1.
- NAD + 3-Dehydro-L-gulonate <-> NADH + H+ + 2,3-Dioxo-L-gulonate in the cytosol. 3-Dehydro-L-gulonate:NAD+ 2-oxidoreductase (EC 1.1.1.130), encoded by WP_000869039.1.
- D-Galacturonate <-> D-Tagaturonate in the cytosol. D-Galacturonate aldose-ketose-isomerase (EC 5.3.1.12), encoded by WP_000187442.1.
- NAD + D-Altronate <-> NADH + H+ + D-Tagaturonate in the cytosol. D-Altronate:NAD+ 3-oxidoreductase (EC 1.1.1.58), encoded by WP_000854633.1.
- galacturonate <-> D-Tagaturonate in the cytosol. D-Galacturonate aldose-ketose-isomerase (EC 5.3.1.12), encoded by WP_000187442.1.
- ATP + L-Lyxulose -> ADP + H+ + L-Xylulose 1-phosphate in the cytosol. ATP:L-xylulose 1-phosphotransferase (EC 2.7.1.5), encoded by WP_000144088.1.
- D-Altronate -> H2O + 2-keto-3-deoxygluconate in the cytosol. D-altronate hydro-lyase (2-dehydro-3-deoxy-D-gluconate-forming) (EC 4.2.1.7), encoded by WP_001199357.1.
- NAD + D-Mannonate <-> NADH + H+ + D-Fructuronate in the cytosol. D-Mannonate:NAD+ 5-oxidoreductase (EC 1.1.1.57), encoded by WP_000527804.1 or WP_000208167.1.
- Glucuronate <-> D-Fructuronate in the cytosol. D-glucuronate aldose-ketose-isomerase (EC 5.3.1.12), encoded by WP_000187442.1.
- D-Mannonate -> H2O + 2-keto-3-deoxygluconate in the cytosol. D-mannonate hydro-lyase (EC 4.2.1.8), encoded by WP_000690938.1 or WP_005050183.1 or WP_000438583.1.
- L-Lyxulose <-> L-Lyxose in the cytosol. L-lyxose aldose-ketose-isomerase (EC 5.3.1.-), encoded by WP_000211506.1.